Biosynthesis of various plant secondary metabolites - Campylobacter jejuni subsp. jejuni 00-2426
KEGG pathway cjej00999
Organism: Campylobacter jejuni subsp. jejuni 00-2426 (Prokaryotes > Bacteria > Campylobacterota > Campylobacter)
Projected from a reference pathway through KEGG orthologs, so not all of it need apply to this organism.
Class: Metabolism > Biosynthesis of other secondary metabolites

Reactions:
* L-Methionine => S-Adenosyl-L-methionine. Orthophosphate + Diphosphate + S-Adenosyl-L-methionine <=> ATP + L-Methionine + H2O (R00177, EC 2.5.1.6). Catalysed by S-adenosylmethionine synthetase: N564_01063.
* 3-Dehydroshikimate => 3,5-Dehydroshikimate. 3-Dehydroshikimate + NADP+ <=> 3,5-Dehydroshikimate + NADPH + H+ (R12885, EC 1.1.1.25). Catalysed by shikimate dehydrogenase: N564_00388.
